Methylococcus_capsulatus_Bath-GEM_v1.0 (Riemer1818/cattlelyst_models_2021): Intracellular demand
Organism: Methylococcus capsulatus str. Bath
3 reactions.
The model file names no subsystems; reactions are grouped by the subsystem or pathway that their identifiers have in BiGG, VMH, KEGG or MetaCyc, so a group may be only a fragment of its pathway.

Boundary reactions, cytosol, leaves the system: 4-Hydroxy-benzyl alcohol; 1,2-Dioxopropanoic acid.

Boundary reactions, cytosol, closed by default: formate.